Glycine, serine and threonine metabolism in Saccharomyces cerevisiae S288C
Subsystem of Model Exported from COBRA Toolbox (hongzhonglu/yeast_GEM_multi_omics_analysis), a genome-scale metabolic model of Saccharomyces cerevisiae S288C. It holds 32 reactions and 22 genes.

reaction | equation | compartment | EC | gene rule | PMID
aspartate kinase | ATP + L-aspartate -> 4-phospho-L-aspartate + ADP | cytoplasm | - | HOM3 [YER052C] | -
aspartate-semialdehyde dehydrogenase | 4-phospho-L-aspartate + H+ + NADPH -> L-aspartate 4-semialdehyde + NADP(+) + phosphate | cytoplasm | - | HOM2 [YDR158W] | -
homoserine dehydrogenase (NADH) | H+ + L-aspartate 4-semialdehyde + NADH -> L-homoserine + NAD | cytoplasm | - | HOM6 [YJR139C] | -
homoserine kinase | ATP + L-homoserine -> ADP + H+ + O-phospho-L-homoserine | cytoplasm | - | THR1 [YHR025W] | -
threonine synthase | H2O + O-phospho-L-homoserine -> L-threonine + phosphate | cytoplasm | - | THR4 [YCR053W] | -
L-threonine deaminase | L-threonine -> 2-oxobutanoate + ammonium | cytoplasm | - | CHA1 [YCL064C] | -
threonine aldolase | L-threonine -> acetaldehyde + L-glycine | cytoplasm | - | GLY1 [YEL046C] | -
glycine hydroxymethyltransferase | L-serine + THF <-> 5,10-methylenetetrahydrofolate + H2O + L-glycine | cytoplasm | - | SHM2 [YLR058C] | -
homoserine dehydrogenase (NADP) | H+ + L-aspartate 4-semialdehyde + NADPH -> L-homoserine + NADP(+) | cytoplasm | - | HOM6 [YJR139C] | -
L-allo-threonine dehydrogenase | L-allothreonine + NADP(+) <-> H+ + L-2-amino-3-oxobutanoate + NADPH | cytoplasm | - | ORA1 [YMR226C] | -
glycine C-acetyltransferase | CoA + L-2-amino-3-oxobutanoate -> acetyl-CoA + L-glycine | cytoplasm | - | - | -
L-2-amino-3-oxobutanoate decarboxylation (spontaneous) | H+ + L-2-amino-3-oxobutanoate -> aminoacetone + CO2 | cytoplasm | - | - | -
Aminoacetone:oxygen oxidoreductase(deaminating)(flavin-containing) | aminoacetone + H2O + oxygen -> ammonium + hydrogen peroxide + methylglyoxal | cytoplasm | - | - | -
L-serine dehydrogenase | L-serine + NADP(+) -> H+ + L-alpha-formylglycine + NADPH | cytoplasm | - | ORA1 [YMR226C] | -
glycine hydroxymethyltransferase | L-serine + THF <-> 5,10-methylenetetrahydrofolate + H2O + L-glycine | cytoplasm | - | SHM1 [YBR263W] | -
glycine cleavage system | L-glycine + NAD + THF -> 5,10-methylenetetrahydrofolate + ammonium + CO2 + NADH | cytoplasm | - | GCV3 [YAL044C] and GCV1 [YDR019C] and LPD1 [YFL018C] and GCV2 [YMR189W] | -
glycine-cleavage complex (lipoamide) | H+ + L-glycine + lipoamide -> CO2 + S(8)-aminomethyldihydrolipoamide | cytoplasm | - | GCV3 [YAL044C] and GCV1 [YDR019C] and LPD1 [YFL018C] and GCV2 [YMR189W] | -
glycine-cleavage system (lipoamide) | S(8)-aminomethyldihydrolipoamide + THF -> 5,10-methylenetetrahydrofolate + ammonium + dihydrolipoamide | cytoplasm | - | GCV3 [YAL044C] and GCV1 [YDR019C] and LPD1 [YFL018C] and GCV2 [YMR189W] | -
glycine-cleavage complex (lipoamide) | dihydrolipoamide + NAD -> H+ + lipoamide + NADH | cytoplasm | - | (GCV3 [YAL044C] and GCV1 [YDR019C] and LPD1 [YFL018C] and GCV2 [YMR189W]) or (KGD2 [YDR148C] and LPD1 [YFL018C] and KGD1 [YIL125W]) | -
glycine-cleavage complex (lipoylprotein) | L-glycine + lipoylprotein -> CO2 + S(8)-aminomethyldihydrolipoylprotein | cytoplasm | - | GCV3 [YAL044C] and GCV1 [YDR019C] and LPD1 [YFL018C] and GCV2 [YMR189W] | -
glycine-cleavage complex (lipoylprotein) | H+ + S(8)-aminomethyldihydrolipoylprotein + THF -> 5,10-methylenetetrahydrofolate + ammonium + dihydrolipoylprotein | cytoplasm | - | GCV3 [YAL044C] and GCV1 [YDR019C] and LPD1 [YFL018C] and GCV2 [YMR189W] | -
glycine-cleavage complex (lipoylprotein) | dihydrolipoylprotein + NAD -> H+ + lipoylprotein + NADH | cytoplasm | - | GCV3 [YAL044C] and GCV1 [YDR019C] and LPD1 [YFL018C] and GCV2 [YMR189W] | -
L-allo-threonine aldolase | L-allothreonine -> acetaldehyde + L-glycine | cytoplasm | - | GLY1 [YEL046C] | -
L-threonine deaminase | L-threonine -> 2-oxobutanoate + ammonium | cytoplasm | - | ILV1 [YER086W] | -
phosphoglycerate dehydrogenase | 3-phosphonato-D-glycerate(3-) + NAD -> 3-phospho-hydroxypyruvate + H+ + NADH | cytoplasm | - | SER3 [YER081W] or SER33 [YIL074C] | -
phosphoserine transaminase | 3-phospho-hydroxypyruvate + L-glutamate -> 2-oxoglutarate + 3-phospho-serine | cytoplasm | - | SER1 [YOR184W] | -
phosphoglycerate dehydrogenase | NAD + 2-hydroxyglutarate <-> 2-oxoglutarate + H+ + NADH | cytoplasm | - | SER33 [YIL074C] or SER3 [YER081W] | -
phosphoserine phosphatase (L-serine) | 3-phospho-serine + H2O -> L-serine + phosphate | cytoplasm | - | SER2 [YGR208W] | -
cystathionine beta-synthase | L-homocysteine + L-serine -> H2O + L-cystathionine | cytoplasm | - | CYS4 [YGR155W] | -
L-serine deaminase | L-serine -> ammonium + pyruvate | cytoplasm | - | CHA1 [YCL064C] | -
acid phosphatase / phosphotransferase | H2O + O-phospho-L-threonine -> L-threonine + phosphate | cytoplasm | - | - | -
D-O-Phosphoserine phosphohydrolase | H2O + O-phosphonatooxy-D-serine(2-) <-> phosphate + D-Serine | cytoplasm | - | - | -